# Microbial metabolism in diverse environments - Methylocaldum gracile subsp. desertum
KEGG pathway mgrd01120
Organism: Methylocaldum gracile subsp. desertum (Prokaryotes > Bacteria > other Gammaproteobacteria > Methylocaldum)
Genes are placed on KEGG's reference pathway by orthology. The organism may not use every step.
Only part of this genome's gene assignments is listed here.
Class: Pathway map

[Formaldehyde assimilation, ribulose monophosphate pathway (module M00345, complete in this genome)]
Step 1: D-Ribulose 5-phosphate + Formaldehyde <=> D-arabino-Hex-3-ulose 6-phosphate (R05338, EC 4.1.2.43). Catalysed by 3-hexulose-6-phosphate synthase: hxlA (ACR2R6_06685).
Step 2: D-arabino-Hex-3-ulose 6-phosphate <=> D-Fructose 6-phosphate (R05339, EC 5.3.1.27). Catalysed by 6-phospho-3-hexuloisomerase: hxlB (ACR2R6_06680).
Step 3: D-Fructose 6-phosphate <=> D-Fructose 1,6-bisphosphate. Reaction R00756.
Step 4: D-Fructose 1,6-bisphosphate <=> D-Glyceraldehyde 3-phosphate. Reaction R01068.

[Assimilatory nitrate reduction, nitrate => ammonia (module M00531, complete in this genome)]
Step 1: Nitrate <=> Nitrite. Reaction R00791 or R00794 or R00796 or R00798.
Step 2: Nitrite <=> Ammonia. Ammonia + 3 NAD+ + 2 H2O <=> Nitrite + 3 NADH + 3 H+ (R00787, EC 1.7.1.4). Catalysed by nitrite reductase [NAD(P)H] large subunit: nirB (ACR2R6_05810). Alternatively: Ammonia + 3 NADP+ + 2 H2O <=> Nitrite + 3 NADPH + 3 H+ (R00789, EC 1.7.1.4). Catalysed by nitrite reductase [NAD(P)H] large subunit: nirB.

[Entner-Doudoroff pathway, glucose-6P => glyceraldehyde-3P + pyruvate (module M00008, partly present)]
Step 1: beta-D-Glucose 6-phosphate <=> D-Glucono-1,5-lactone 6-phosphate. beta-D-Glucose 6-phosphate + NADP+ <=> D-Glucono-1,5-lactone 6-phosphate + NADPH + H+ (R02736, EC 1.1.1.363, 1.1.1.49). Catalysed by glucose-6-phosphate 1-dehydrogenase: zwf (ACR2R6_20275).
Step 2: D-Glucono-1,5-lactone 6-phosphate <=> 6-Phospho-D-gluconate. Reaction R02035.
Step 3: 6-Phospho-D-gluconate <=> 2-Dehydro-3-deoxy-6-phospho-D-gluconate. 6-Phospho-D-gluconate <=> 2-Dehydro-3-deoxy-6-phospho-D-gluconate + H2O (R02036, EC 4.2.1.12). Catalysed by phosphogluconate dehydratase: edd (ACR2R6_20270).
Step 4: 2-Dehydro-3-deoxy-6-phospho-D-gluconate <=> D-Glyceraldehyde 3-phosphate + Pyruvate. Reaction R05605.

[Further reactions]
Acetyl-CoA <=> Malonyl-CoA. ATP + Acetyl-CoA + HCO3- <=> ADP + Orthophosphate + Malonyl-CoA (R00742, EC 6.4.1.2). Catalysed by acetyl-CoA carboxylase, biotin carboxylase subunit: accC (ACR2R6_01010).
Acetyl-CoA <=> Pyruvate. 2 Reduced ferredoxin + Acetyl-CoA + CO2 + 2 H+ <=> 2 Oxidized ferredoxin + Pyruvate + CoA (R01196, EC 1.2.7.1). Catalysed by pyruvate-ferredoxin/flavodoxin oxidoreductase: nifJ (ACR2R6_04870).
Acetyl-CoA <=> Pyruvate. Pyruvate + CoA + Oxidized flavodoxin <=> Acetyl-CoA + CO2 + Reduced flavodoxin (R10866, EC 1.2.8.1). Catalysed by pyruvate-ferredoxin/flavodoxin oxidoreductase: nifJ.
Succinate <=> Succinyl-CoA. ATP + Succinate + CoA <=> ADP + Orthophosphate + Succinyl-CoA (R00405, EC 6.2.1.5). Catalysed by succinyl-CoA synthetase alpha subunit: sucD (ACR2R6_16575).
Isocitrate <=> cis-Aconitate. Isocitrate <=> cis-Aconitate + H2O (R01900, EC 4.2.1.3). Catalysed by aconitate hydratase 2 / 2-methylisocitrate dehydratase: acnB (ACR2R6_05965).
cis-Aconitate <=> Citrate. Citrate <=> cis-Aconitate + H2O (R01325, EC 4.2.1.3). Catalysed by aconitate hydratase 2 / 2-methylisocitrate dehydratase: acnB.
L-Serine <=> Hydroxypyruvate. L-Serine + Glyoxylate <=> Hydroxypyruvate + Glycine (R00588, EC 2.6.1.45). Catalysed by alanine-glyoxylate transaminase / serine-glyoxylate transaminase / serine-pyruvate transaminase: ACR2R6_05305.
beta-D-Glucose 6-phosphate <=> D-Glucono-1,5-lactone 6-phosphate. beta-D-Glucose 6-phosphate + NAD+ <=> D-Glucono-1,5-lactone 6-phosphate + NADH + H+ (R10907, EC 1.1.1.363). Catalysed by glucose-6-phosphate 1-dehydrogenase: zwf.
Formylmethanofuran <=> 5-Formyl-5,6,7,8-tetrahydromethanopterin. Formylmethanofuran + 5,6,7,8-Tetrahydromethanopterin <=> Methanofuran + 5-Formyl-5,6,7,8-tetrahydromethanopterin (R03390, EC 2.3.1.101). Catalysed by formylmethanofuran--tetrahydromethanopterin N-formyltransferase: fhcD (ACR2R6_17390).
5-Formyl-5,6,7,8-tetrahydromethanopterin <=> 5,10-Methenyltetrahydromethanopterin. 5,10-Methenyltetrahydromethanopterin + H2O <=> 5-Formyl-5,6,7,8-tetrahydromethanopterin + H+ (R03464, EC 3.5.4.27). Catalysed by methenyltetrahydromethanopterin cyclohydrolase: mch (ACR2R6_17300).
Acetate <=> Acetyl-CoA. ATP + Acetate + CoA <=> AMP + Diphosphate + Acetyl-CoA (R00235, EC 6.2.1.1). Catalysed by acetyl-CoA synthetase: acs (ACR2R6_03610).
Sulfate <=> Adenylyl sulfate. ATP + Sulfate <=> Diphosphate + Adenylyl sulfate (R00529, EC 2.7.7.4). Catalysed by sulfate adenylyltransferase subunit 2: cysD (ACR2R6_09230).
(Z)-But-2-ene-1,2,3-tricarboxylate <=> (2S,3R)-3-Hydroxybutane-1,2,3-tricarboxylate. (2S,3R)-3-Hydroxybutane-1,2,3-tricarboxylate <=> (Z)-But-2-ene-1,2,3-tricarboxylate + H2O (R04425, EC 4.2.1.99). Catalysed by aconitate hydratase 2 / 2-methylisocitrate dehydratase: acnB.
Acetylene <=> Ethylene. Acetylene + Reduced ferredoxin + 2 H+ + ATP + H2O <=> Ethylene + Oxidized ferredoxin + ADP + Orthophosphate (R05496, EC 1.18.6.1). Catalysed by nitrogenase molybdenum-iron protein alpha chain: nifD (ACR2R6_10305); nitrogenase iron protein NifH: nifH (ACR2R6_10310).
Pyruvate <=> Phosphoenolpyruvate. ATP + Pyruvate <=> ADP + Phosphoenolpyruvate (R00200, EC 2.7.1.40). Catalysed by pyruvate kinase: pyk (ACR2R6_21170).
Pyruvate <=> Acetyl-CoA. Pyruvate + CoA + NAD+ <=> Acetyl-CoA + CO2 + NADH + H+ (R00209, EC 1.2.1.104). Catalysed by dihydrolipoyl dehydrogenase: lpdA (ACR2R6_12185).
2-Oxoglutarate <=> Succinyl-CoA. 2-Oxoglutarate + CoA + NAD+ <=> Succinyl-CoA + CO2 + NADH + H+ (R08549, EC 1.2.1.105). Catalysed by dihydrolipoyl dehydrogenase: lpdA.
L-Glutamate <=> L-Glutamyl-tRNA(Glu). tRNA(Glu) + L-Glutamate + ATP <=> L-Glutamyl-tRNA(Glu) + Diphosphate + AMP (R05578, EC 6.1.1.17). Catalysed by glutamyl-tRNA synthetase: gltX (ACR2R6_10770).
L-Glutamyl-tRNA(Glu) <=> (S)-4-Amino-5-oxopentanoate. L-Glutamyl-tRNA(Glu) + NADPH + H+ <=> (S)-4-Amino-5-oxopentanoate + tRNA(Glu) + NADP+ (R04109, EC 1.2.1.70). Catalysed by glutamyl-tRNA reductase: hemA (ACR2R6_16895).
4-Maleylacetoacetate <=> 4-Fumarylacetoacetate (R03181, EC 5.2.1.2). Catalysed by maleylacetoacetate isomerase: maiA (ACR2R6_09405).
Urea <=> HCO3- + Ammonia. Urea + 2 H2O <=> HCO3- + 2 Ammonia (R13420, EC 3.5.1.5). Catalysed by urease subunit alpha: ureC (ACR2R6_23105); urease subunit gamma: ureA (ACR2R6_23095).
Ammonia <=> L-Glutamine. ATP + L-Glutamate + Ammonia <=> ADP + Orthophosphate + L-Glutamine (R00253, EC 6.3.1.2). Catalysed by glutamine synthetase: glnA (ACR2R6_21660).
Nitrogen <=> Ammonia. 16 ATP + Nitrogen + 8 Reduced ferredoxin + 8 H+ + 16 H2O <=> 16 Orthophosphate + 16 ADP + 8 Oxidized ferredoxin + 2 Ammonia + Hydrogen (R05185, EC 1.18.6.1). Catalysed by nitrogenase molybdenum-iron protein alpha chain: nifD; nitrogenase iron protein NifH: nifH.
2,3,4,5-Tetrahydrodipicolinate <=> (2S,4S)-4-Hydroxy-2,3,4,5-tetrahydrodipicolinate. 2,3,4,5-Tetrahydrodipicolinate + NAD+ + H2O <=> (2S,4S)-4-Hydroxy-2,3,4,5-tetrahydrodipicolinate + NADH + H+ (R04198, EC 1.17.1.8). Catalysed by 4-hydroxy-tetrahydrodipicolinate reductase: dapB (ACR2R6_22205).
2,3,4,5-Tetrahydrodipicolinate <=> (2S,4S)-4-Hydroxy-2,3,4,5-tetrahydrodipicolinate. 2,3,4,5-Tetrahydrodipicolinate + NADP+ + H2O <=> (2S,4S)-4-Hydroxy-2,3,4,5-tetrahydrodipicolinate + NADPH + H+ (R04199, EC 1.17.1.8). Catalysed by 4-hydroxy-tetrahydrodipicolinate reductase: dapB.
2,3,4,5-Tetrahydrodipicolinate <=> N-Succinyl-2-L-amino-6-oxoheptanedioate. Succinyl-CoA + 2,3,4,5-Tetrahydrodipicolinate + H2O <=> CoA + N-Succinyl-2-L-amino-6-oxoheptanedioate (R04365, EC 2.3.1.117). Catalysed by 2,3,4,5-tetrahydropyridine-2,6-dicarboxylate N-succinyltransferase: dapD (ACR2R6_22495).

[Modules complete in this genome]
Formaldehyde assimilation, ribulose monophosphate pathway (M00345)
Assimilatory nitrate reduction, nitrate => ammonia (M00531)
